One subsystem of AGORA2 Bacillus cereus VD154, a genome-scale metabolic model of Bacillus cereus VD154, version 2.01: 18 reactions and 29 genes.

- L-aspartate + H2O + O2 => Hydrogen peroxide + Ammonium + Oxaloacetate in the cytosol. L-aspartate oxidase (EC 1.4.3.16), encoded by IK5_RS20190 or WP_001138531.1.
- L-aspartate + Fumarate => H+ + Iminoaspartate + Succinate in the cytosol. L-aspartate oxidase (EC 1.4.3.16), no gene assigned.
- Dihydroxyacetone phosphate + Iminoaspartate => 2 H2O + phosphate + quinolinate(2-) in the cytosol. quinolinate synthase (EC 4.1.99.-), encoded by 1053238.3.4063.peg.
- 2 H+ + 5-Phospho-alpha-D-ribose 1-diphosphate + quinolinate(2-) => CO2 + Nicotinate D-ribonucleotide + Diphosphate in the cytosol. Nicotinate-Nucleotide Diphosphorylase (Carboxylating) (EC 2.4.2.19), encoded by 1053238.3.4064.peg.
- ATP + H+ + Nicotinate D-ribonucleotide => Deamino-NAD+ + Diphosphate in the cytosol. Nicotinate-Nucleotide Adenylyltransferase (EC 2.7.7.1, 2.7.7.18), encoded by 1053238.3.3965_4.peg.
- ATP + Deamino-NAD+ + Ammonium => AMP + H+ + NAD+ + Diphosphate in the cytosol. NAD synthase (nh3) (EC 6.3.1.5, 6.3.5.1), encoded by 1053238.3.1992.peg.
- 5,6-Dimethylbenzimidazole + Nicotinate D-ribonucleotide => N1-(5-Phospho-alpha-D-ribosyl)-5,6-dimethylbenzimidazole + H+ + Nicotinate in the cytosol. Nicotinate-nucleotide dimethylbenzimidazole phosphoribosyltransferase (EC 2.4.2.21), no gene assigned.
- H+ + Nicotinate + 5-Phospho-alpha-D-ribose 1-diphosphate => Nicotinate D-ribonucleotide + Diphosphate in the cytosol. NAPRTase (EC 2.4.2.11), encoded by IK5_RS17135 or WP_000150189.1 or IK5_RS21490 or WP_000658370.1.
- H2O + Nicotinate D-ribonucleotide => Nicotinate D-ribonucleoside + phosphate in the cytosol. Nicotinate D-Ribonucleotide Phosphohydrolase (EC 3.1.3.-, 3.1.3.5), encoded by IK5_RS18500 or IK5_RS05485.
- H+ + Nicotinate + alpha-D-Ribose 1-phosphate <=> Nicotinate D-ribonucleoside + phosphate in the cytosol. nucleotide phosphatase (EC 2.4.2.1), encoded by (IK5_RS12145 or IK5_RS22795 or IK5_RS18430) or (WP_001078446.1 or WP_000110703.1).
- H2O + NMN <=> Ammonium + Nicotinate D-ribonucleotide in the cytosol. Nicotinamide-D-Ribonucleotide Amidohydrolase (EC 3.5.1.42), encoded by IK5_RS06180 or IK5_RS04940 or WP_000844669.1 or IK5_RS03395 or WP_000346253.1 or WP_000768742.1.
- L-aspartate + O2 => Hydrogen peroxide + H+ + Iminoaspartate in the cytosol. L-aspartate oxidase (EC 1.4.3.16), encoded by 1053238.3.4065.peg.
- ATP + NAD+ => ADP + H+ + NADP+ in the cytosol. NAD Kinase (EC 2.7.1.23), encoded by IK5_RS13440.
- dTTP + NAD+ => dTDP + H+ + NADP+ in the cytosol. NAD kinase (dTTP) (EC 2.7.1.23), encoded by IK5_RS13440.
- ATP + H+ + NMN => NAD+ + Diphosphate in the cytosol. nicotinamide-nucleotide adenylyltransferase (EC 2.7.7.1, 2.7.7.18), encoded by IK5_RS19360 or IK5_RS19690.
- ADP + H+ + NMN => ATP + N-Ribosylnicotinamide in the cytosol. NMN phosphatase (EC 3.1.3.2), encoded by IK5_RS08745.
- phosphate + N-Ribosylnicotinamide <=> H+ + Nicotinamide + alpha-D-Ribose 1-phosphate in the cytosol. Purine-Nucleoside Phosphorylase (EC 2.4.2.-, 2.4.2.1), encoded by (IK5_RS12145 or IK5_RS22795 or IK5_RS18430) or IK5_RS18430 or (WP_001078446.1 or WP_000110703.1).
- H2O + Nicotinamide => Nicotinate + Ammonium in the cytosol. nicotinamidase (EC 3.5.1.19), encoded by IK5_RS00780.

Genes: IK5_RS20190, WP_001138531.1, 1053238.3.4065.peg, IK5_RS13440, 1053238.3.1992.peg, IK5_RS17135, WP_000150189.1, IK5_RS21490, WP_000658370.1, IK5_RS19360, IK5_RS19690, IK5_RS08745, IK5_RS00780, 1053238.3.3965_4.peg, 1053238.3.4064.peg, IK5_RS12145, IK5_RS22795, IK5_RS18430, WP_001078446.1, WP_000110703.1, IK5_RS18500, IK5_RS05485, 1053238.3.4063.peg, IK5_RS06180, IK5_RS04940, WP_000844669.1, IK5_RS03395, WP_000346253.1, WP_000768742.1

Subsystem: NAD metabolism